Pathway: Phenylalanine metabolism - Sphingobium sp. SYK-6
KEGG pathway ssy00360
Organism: Sphingobium sp. SYK-6 (Prokaryotes > Bacteria > Alphaproteobacteria > Sphingobium)
Genes are placed on KEGG's reference pathway by orthology. The organism may not use every step.
Class: Metabolism > Amino acid metabolism

[Reactions]
* trans-Cinnamate => cis-3-(3-Carboxyethenyl)-3,5-cyclohexadiene-1,2-diol. trans-Cinnamate + Oxygen + NADH + H+ <=> cis-3-(3-Carboxyethenyl)-3,5-cyclohexadiene-1,2-diol + NAD+ (R06783, EC 1.14.12.19). Catalysed by 3-phenylpropionate/trans-cinnamate dioxygenase ferredoxin reductase component: SLG_18830.
* 2-(1,2-Epoxy-1,2-dihydrophenyl)acetyl-CoA <=> 2-Oxepin-2(3H)-ylideneacetyl-CoA (R09837, EC 5.3.3.18). Catalysed by 2-(1,2-epoxy-1,2-dihydrophenyl)acetyl-CoA isomerase: SLG_24710.
* 3-Oxo-5,6-dehydrosuberyl-CoA => 5-Carboxy-2-pentenoyl-CoA. 3-Oxo-5,6-dehydrosuberyl-CoA + CoA <=> 5-Carboxy-2-pentenoyl-CoA + Acetyl-CoA (R09839, EC 2.3.1.223). Catalysed by 2-(1,2-epoxy-1,2-dihydrophenyl)acetyl-CoA isomerase: SLG_24710.
* 5-Carboxy-2-pentenoyl-CoA => (3S)-3-Hydroxyadipyl-CoA. 5-Carboxy-2-pentenoyl-CoA + H2O <=> (3S)-3-Hydroxyadipyl-CoA (R06942, EC 4.2.1.17). Catalysed by enoyl-CoA hydratase: SLG_15980.
* (3S)-3-Hydroxyadipyl-CoA => 3-Oxoadipyl-CoA. (3S)-3-Hydroxyadipyl-CoA + NAD+ <=> 3-Oxoadipyl-CoA + NADH + H+ (R06941, EC 1.1.1.157). Catalysed by 3-hydroxybutyryl-CoA dehydrogenase: paaH (SLG_03210).
* Phenylpropanoate => cis-3-(Carboxy-ethyl)-3,5-cyclo-hexadiene-1,2-diol. Phenylpropanoate + Oxygen + NADH + H+ <=> cis-3-(Carboxy-ethyl)-3,5-cyclo-hexadiene-1,2-diol + NAD+ (R06782, EC 1.14.12.19). Catalysed by 3-phenylpropionate/trans-cinnamate dioxygenase ferredoxin reductase component: SLG_18830.
* Phenylpyruvate <=> L-Phenylalanine. L-Phenylalanine + 2-Oxoglutarate <=> Phenylpyruvate + L-Glutamate (R00694, EC 2.6.1.1, 2.6.1.57, 2.6.1.9). Catalysed by aspartate aminotransferase: aspB (SLG_37020); histidinol-phosphate aminotransferase: hisC (SLG_02130), SLG_04260; aromatic-amino-acid transaminase: SLG_25710.
* D-Phenylalanine => Phenylpyruvate. D-Phenylalanine + H2O + Quinone <=> Phenylpyruvate + Ammonia + Hydroquinone (R01374, EC 1.4.5.1). Catalysed by D-amino-acid dehydrogenase: dadA (SLG_00130).
* Phenylpyruvate => 2-Hydroxyphenylacetate. Phenylpyruvate + Oxygen <=> 2-Hydroxyphenylacetate + CO2 (R01372, EC 1.13.11.27). Catalysed by 4-hydroxyphenylpyruvate dioxygenase: SLG_06360.
* Phenylacetaldehyde <=> Phenylacetic acid. Phenylacetaldehyde + NAD+ + H2O <=> Phenylacetic acid + NADH + H+ (R02536, EC 1.2.1.39). Catalysed by phenylacetaldehyde dehydrogenase: SLG_09510, SLG_11410, feaB (SLG_38120).
* 2-Phenylacetamide => Phenylacetic acid. 2-Phenylacetamide + H2O <=> Phenylacetic acid + Ammonia (R02540, EC 3.5.1.4). Catalysed by amidase: SLG_20880.
* L-Phenylalanine => 2-Phenylacetamide. L-Phenylalanine + Oxygen <=> 2-Phenylacetamide + CO2 (R00698, EC 1.11.1.21). Catalysed by catalase-peroxidase: katG (SLG_25520).
* L-Phenylalanine => L-Tyrosine. Tetrahydrobiopterin + L-Phenylalanine + Oxygen <=> Dihydrobiopterin + L-Tyrosine + H2O (R01795, EC 1.14.16.1). Catalysed by phenylalanine-4-hydroxylase: phhA (SLG_11900).
* Phenylethyl alcohol <=> Phenylacetaldehyde. Phenylethyl alcohol + NAD+ <=> Phenylacetaldehyde + NADH + H+ (R02611, EC 1.1.1.90). Catalysed by aryl-alcohol dehydrogenase: SLG_09420, SLG_24930.
